# Cardiolipin Biosynthesis CL(i-13:0/i-17:0/a-15:0/i-22:0) (SMP0058558, PW059483)

Organism: Homo sapiens
Category: Disease

## Reactions
1. NADH + Dihydroxyacetone phosphate + Hydrogen Ion => NAD + Glycerol 3-phosphate; catalysed by Glycerol-3-phosphate dehydrogenase [NAD(+)], cytoplasmic (GPD1)
2. Isotridecanoyl-CoA + Glycerol 3-phosphate => Coenzyme A + LPA(i-13:0/0:0); catalysed by Glycerol-3-phosphate acyltransferase 1, mitochondrial (GPAM)
3. LPA(i-13:0/0:0) + Isoheptadecanoyl-CoA => Coenzyme A + PA(i-13:0/i-17:0); catalysed by 1-acyl-sn-glycerol-3-phosphate acyltransferase epsilon (AGPAT5)
4. Cytidine triphosphate + PA(i-13:0/i-17:0) => CDP-DG(i-13:0/i-17:0) + Pyrophosphate; catalysed by Phosphatidate cytidylyltransferase 2 (CDS2); EC 2.7.7.41
5. CDP-DG(i-13:0/i-17:0) + Glycerol 3-phosphate => Cytidine monophosphate + PGP(i-13:0/i-17:0); catalysed by CDP-diacylglycerol--glycerol-3-phosphate 3-phosphatidyltransferase, mitochondrial (PGS1); EC 2.7.8.5
6. Water + PGP(i-13:0/i-17:0) => PG(i-13:0/i-17:0) + Phosphate; catalysed by Phosphatidylglycerophosphatase and protein-tyrosine phosphatase 1 (PTPMT1)
7. CDP-DG(a-15:0/i-22:0) + PG(i-13:0/i-17:0) => Cytidine monophosphate + CL(i-13:0/i-17:0/a-15:0/i-22:0); catalysed by Cardiolipin synthase (CRLS1)

## Linked pathways
Glycolysis via Dihydroxyacetone phosphate

## Proteins
Phosphatidate cytidylyltransferase 2 (CDS2, O95674); Cardiolipin synthase (CRLS1, Q9UJA2); CDP-diacylglycerol--glycerol-3-phosphate 3-phosphatidyltransferase, mitochondrial (PGS1, Q32NB8); Glycerol-3-phosphate acyltransferase 1, mitochondrial (GPAM, Q9HCL2); Glycerol-3-phosphate dehydrogenase [NAD(+)], cytoplasmic (GPD1, P21695); Phosphatidylglycerophosphatase and protein-tyrosine phosphatase 1 (PTPMT1, Q8WUK0); 1-acyl-sn-glycerol-3-phosphate acyltransferase epsilon (AGPAT5, Q9NUQ2)

## Metabolites
CDP-DG(a-15:0/i-22:0); CDP-DG(i-13:0/i-17:0); CL(i-13:0/i-17:0/a-15:0/i-22:0); Coenzyme A; Cytidine monophosphate; Cytidine triphosphate; Dihydroxyacetone phosphate; Glycerol 3-phosphate; Hydrogen Ion; Isoheptadecanoyl-CoA; Isotridecanoyl-CoA; LPA(i-13:0/0:0); NAD; NADH; PA(i-13:0/i-17:0); PG(i-13:0/i-17:0); PGP(i-13:0/i-17:0); Phosphate; Pyrophosphate; Water

## Description
Cardiolipin (CL) is an important component of the inner mitochondrial membrane where it constitutes about 20% of the total lipid composition. It is essential for the optimal function of numerous enzymes that are involved in mitochondrial energy metabolism. (Wikipedia) Cardiolipin biosynthesis occurs mainly in the mitochondria, but there also exists an alternative synthesis route for CDP-diacylglycerol that takes place in the endoplasmic reticulum. This second route may supplement this pathway. All membrane-localized enzymes are coloured dark green in the image. First, dihydroxyacetone phosphate (or glycerone phosphate) from glycolysis is used by the cytosolic enzyme glycerol-3-phosphate dehydrogenase [NAD(+)] to synthesize sn-glycerol 3-phosphate. Second, the mitochondrial outer membrane enzyme glycerol-3-phosphate acyltransferase esterifies an acyl-group to the sn-1 position of sn-glycerol 3-phosphate to form 1-acyl-sn-glycerol 3-phosphate (lysophosphatidic acid or LPA). Third, the enzyme 1-acyl-sn-glycerol-3-phosphate acyltransferase converts LPA into phosphatidic acid (PA or 1,2-diacyl-sn-glycerol 3-phosphate) by esterifying an acyl-group to the sn-2 position of the glycerol backbone. PA is then transferred to the inner mitochondrial membrane to continue cardiolipin synthesis. Fourth, magnesium-dependent phosphatidate cytidylyltransferase catalyzes the conversion of PA into CDP-diacylglycerol. Fifth, CDP-diacylglycerol--glycerol-3-phosphate 3-phosphatidyltransferase synthesizes phosphatidylglycerophosphate (PGP). Sixth, phosphatidylglycerophosphatase and protein-tyrosine phosphatase dephosphorylates PGP to form phosphatidylglycerol (PG). Last, cardiolipin synthase catalyzes the synthesis of cardiolipin by transferring a phosphatidyl group from a second CDP-diacylglycerol to PG. It requires a divalent metal cation cofactor. Newly synthesized cardiolipins undergo remodeling, a process carried out by the enzyme tafazzin. A mutated tafazzin gene disrupts this post-synthetic remodeling and causes Barth syndrome (BTHS), an X-linked human disease (PMID: 16973164). BTHS patients seem to lack acyl specificity and consequently, many potential cardiolipin species can exist (PMID: 16226238).

## References
PMID 16678169, PMID 21173190, PMID 22409430, PMID 18238778, PMID 16460752, PMID 24549054, PMID 7772607, PMID 14702039, PMID 17974005